Cardiolipin Biosynthesis CL(a-13:0/a-25:0/i-22:0/a-21:0) (SMP0045226, PW046130)

Organism: Homo sapiens
Category: Disease

Summary
Cardiolipin (CL) is an important component of the inner mitochondrial membrane where it constitutes about 20% of the total lipid composition. It is essential for the optimal function of numerous enzymes that are involved in mitochondrial energy metabolism. (Wikipedia) Cardiolipin biosynthesis occurs mainly in the mitochondria, but there also exists an alternative synthesis route for CDP-diacylglycerol that takes place in the endoplasmic reticulum. This second route may supplement this pathway. All membrane-localized enzymes are coloured dark green in the image. First, dihydroxyacetone phosphate (or glycerone phosphate) from glycolysis is used by the cytosolic enzyme glycerol-3-phosphate dehydrogenase [NAD(+)] to synthesize sn-glycerol 3-phosphate. Second, the mitochondrial outer membrane enzyme glycerol-3-phosphate acyltransferase esterifies an acyl-group to the sn-1 position of sn-glycerol 3-phosphate to form 1-acyl-sn-glycerol 3-phosphate (lysophosphatidic acid or LPA). Third, the enzyme 1-acyl-sn-glycerol-3-phosphate acyltransferase converts LPA into phosphatidic acid (PA or 1,2-diacyl-sn-glycerol 3-phosphate) by esterifying an acyl-group to the sn-2 position of the glycerol backbone. PA is then transferred to the inner mitochondrial membrane to continue cardiolipin synthesis. Fourth, magnesium-dependent phosphatidate cytidylyltransferase catalyzes the conversion of PA into CDP-diacylglycerol. Fifth, CDP-diacylglycerol--glycerol-3-phosphate 3-phosphatidyltransferase synthesizes phosphatidylglycerophosphate (PGP). Sixth, phosphatidylglycerophosphatase and protein-tyrosine phosphatase dephosphorylates PGP to form phosphatidylglycerol (PG). Last, cardiolipin synthase catalyzes the synthesis of cardiolipin by transferring a phosphatidyl group from a second CDP-diacylglycerol to PG. It requires a divalent metal cation cofactor. Newly synthesized cardiolipins undergo remodeling, a process carried out by the enzyme tafazzin. A mutated tafazzin gene disrupts this post-synthetic remodeling and causes Barth syndrome (BTHS), an X-linked human disease (PMID: 16973164). BTHS patients seem to lack acyl specificity and consequently, many potential cardiolipin species can exist (PMID: 16226238).

Proteins
Phosphatidate cytidylyltransferase 2 (CDS2, O95674); Cardiolipin synthase (CRLS1, Q9UJA2); CDP-diacylglycerol--glycerol-3-phosphate 3-phosphatidyltransferase, mitochondrial (PGS1, Q32NB8); Glycerol-3-phosphate acyltransferase 1, mitochondrial (GPAM, Q9HCL2); Glycerol-3-phosphate dehydrogenase [NAD(+)], cytoplasmic (GPD1, P21695); Phosphatidylglycerophosphatase and protein-tyrosine phosphatase 1 (PTPMT1, Q8WUK0); 1-acyl-sn-glycerol-3-phosphate acyltransferase epsilon (AGPAT5, Q9NUQ2)

Metabolites
Anteisopentacosanoyl-CoA; Anteisotridecanoyl-CoA; CDP-DG(a-13:0/a-25:0); CDP-DG(i-22:0/a-21:0); CL(a-13:0/a-25:0/i-22:0/a-21:0); Coenzyme A; Cytidine monophosphate; Cytidine triphosphate; Dihydroxyacetone phosphate; Glycerol 3-phosphate; Hydrogen Ion; LPA(a-13:0/0:0); NAD; NADH; PA(a-13:0/a-25:0); PG(a-13:0/a-25:0); PGP(a-13:0/a-25:0); Phosphate; Pyrophosphate; Water

Steps
1. NADH + Dihydroxyacetone phosphate + Hydrogen Ion => NAD + Glycerol 3-phosphate; catalyst: Glycerol-3-phosphate dehydrogenase [NAD(+)], cytoplasmic (GPD1)
2. Anteisotridecanoyl-CoA + Glycerol 3-phosphate => Coenzyme A + LPA(a-13:0/0:0); catalyst: Glycerol-3-phosphate acyltransferase 1, mitochondrial (GPAM)
3. Anteisopentacosanoyl-CoA + LPA(a-13:0/0:0) => Coenzyme A + PA(a-13:0/a-25:0); catalyst: 1-acyl-sn-glycerol-3-phosphate acyltransferase epsilon (AGPAT5)
4. Cytidine triphosphate + PA(a-13:0/a-25:0) => CDP-DG(a-13:0/a-25:0) + Pyrophosphate; catalyst: Phosphatidate cytidylyltransferase 2 (CDS2); EC 2.7.7.41
5. CDP-DG(a-13:0/a-25:0) + Glycerol 3-phosphate => PGP(a-13:0/a-25:0) + Cytidine monophosphate; catalyst: CDP-diacylglycerol--glycerol-3-phosphate 3-phosphatidyltransferase, mitochondrial (PGS1); EC 2.7.8.5
6. PGP(a-13:0/a-25:0) + Water => PG(a-13:0/a-25:0) + Phosphate; catalyst: Phosphatidylglycerophosphatase and protein-tyrosine phosphatase 1 (PTPMT1)
7. PG(a-13:0/a-25:0) + CDP-DG(i-22:0/a-21:0) => Cytidine monophosphate + CL(a-13:0/a-25:0/i-22:0/a-21:0); catalyst: Cardiolipin synthase (CRLS1)

Linked pathways
Glycolysis via Dihydroxyacetone phosphate

References
PMID 16678169, PMID 21173190, PMID 22409430, PMID 18238778, PMID 16460752, PMID 24549054, PMID 7772607, PMID 14702039, PMID 17974005